agita_genomic (mishakula-group/Dechloromonas_agitata_GSM): PWY-8017-2
Organism: an organism or community that the file does not name
12 reactions and 3 genes.

1. L-Aspartate:2-oxoglutarate aminotransferase, EC 2.6.1.1, 2.6.1.57, 2.6.1.27
   2-Oxoglutarate-c0 + L-Aspartate-c0 <-> L-Glutamate-c0 + Oxaloacetate-c0  (cytosol)
   Genes: NZ_KI912532_1_2686672_2685488
   KEGG R00355; MetaNetX MNXR96079

2. L-Tryptophan:2-oxoglutarate aminotransferase, EC 2.6.1.1, 2.6.1.57, 2.6.1.27
   2-Oxoglutarate-c0 + L-Tryptophan-c0 <-> L-Glutamate-c0 + Indolepyruvate-c0  (cytosol)
   Genes: NZ_KI912532_1_2686672_2685488
   KEGG R00684; MetaNetX MNXR104947

3. L-Phenylalanine:2-oxoglutarate aminotransferase, EC 2.6.1.57
   2-Oxoglutarate-c0 + L-Phenylalanine-c0 <-> L-Glutamate-c0 + Phenylpyruvate-c0  (cytosol)
   Genes: NZ_KI912532_1_2686672_2685488
   MetaNetX MNXR102631

4. L-tyrosine:2-oxoglutarate aminotransferase, EC 2.6.1.57
   2-Oxoglutarate-c0 + L-Tyrosine-c0 <-> L-Glutamate-c0 + p-hydroxyphenylpyruvate-c0  (cytosol)
   Genes: NZ_KI912532_1_2686672_2685488
   KEGG R00734; MetaNetX MNXR105000

5. L-Cysteine:2-oxoglutarate aminotransferase, EC 2.6.1.1, 2.6.1.57, 2.6.1.27
   2-Oxoglutarate-c0 + L-Cysteine-c0 <-> L-Glutamate-c0 + Mercaptopyruvate-c0  (cytosol)
   Genes: NZ_KI912532_1_2686672_2685488
   KEGG R00895, R00896; MetaNetX MNXR96990

6. L-cysteate:2-oxoglutarate aminotransferase, EC 2.6.1.1, 2.6.1.57, 2.6.1.27
   2-Oxoglutarate-c0 + L-Cysteate-c0 <-> L-Glutamate-c0 + 3-Sulfopyruvate-c0  (cytosol)
   Genes: NZ_KI912532_1_2686672_2685488
   KEGG R02433; MetaNetX MNXR95161

7. 3-Sulfino-L-alanine:2-oxoglutarate aminotransferase, EC 2.6.1.1, 2.6.1.57, 2.6.1.27
   2-Oxoglutarate-c0 + 3-Sulfinoalanine-c0 <-> L-Glutamate-c0 + 3-Sulfinopyruvate  (cytosol)
   Genes: NZ_KI912532_1_2686672_2685488
   KEGG R02619; MetaNetX MNXR107620

8. 5-Hydroxy-L-tryptophan:2-oxoglutarate aminotransferase, EC 2.6.1.1, 2.6.1.57, 2.6.1.27
   2-Oxoglutarate-c0 + 5-Hydroxy-L-tryptophan <-> L-Glutamate-c0 + 5-Hydroxyindolepyruvate  (cytosol)
   Genes: NZ_KI912532_1_2686672_2685488
   MetaNetX MNXR107675

9. L-erythro-4-Hydroxyglutamate:2-oxoglutarate aminotransferase, EC 2.6.1.1, 2.6.1.57, 2.6.1.27
   2-Oxoglutarate-c0 + L-erythro-4-Hydroxyglutamate-c0 <-> L-Glutamate-c0 + (2R)-2-hydroxy-4-oxopentanedioate  (cytosol)
   Genes: NZ_KI912532_1_2686672_2685488

10. 3-(aryl)acrylate reductase, EC 1.3.8.15
   ETF-Reduced + (E)-Cinnamate-c0 -> H+-c0 + ETF-Oxidized + Phenylpropanoate-c0  (cytosol)
   Genes: NZ_KI912532_1_782043_783200 or NZ_KI912532_1_786535_787662

11. 3-(aryl)acrylate reductase, EC 1.3.8.15
   ETF-Reduced + (2E)-3-(1H-indol-3-yl)prop-2-enoate -> H+-c0 + ETF-Oxidized + 3-(1H-indol-3-yl)propanoate  (cytosol)
   Genes: NZ_KI912532_1_782043_783200 or NZ_KI912532_1_786535_787662

12. 3-(aryl)acrylate reductase, EC 1.3.8.15
   ETF-Reduced + 4-Coumarate-c0 -> H+-c0 + ETF-Oxidized + Phloretate  (cytosol)
   Genes: NZ_KI912532_1_782043_783200 or NZ_KI912532_1_786535_787662